Protein modification in an organism or community that the file does not name
Subsystem of workspaceFinalTests12thSep (franciscozorrilla/Chalmers-iGEM2018), a genome-scale metabolic model of an organism or community that the file does not name. It holds 10 reactions and 208 genes.

reaction | equation | compartment | EC | gene rule | PMID
HMR_7282 | asparagine -> [protein]-L-asparagine + H2O | system | - | - | -
HMR_7616 | tyrosine -> [protein]-L-tyrosine + H2O | system | - | - | -
HMR_7617 | [protein]-L-tyrosine + ATP -> [protein]-tyrosine-phosphate + ADP | system | 2.7.10.1, 2.7.10.2, 2.7.12.1, 2.7.12.2 | FGR or MATK or DYRK4 or BTK or FYN or CLK1 or INSRR or MUSK or MAP2K3 or FLT4 or EPHA3 or ROS1 or STYK1 or TNK2 or LTK or ERBB3 or MAP2K4 or TIE1 or FGFR2 or FGFR3 or TESK2 or EPHA8 or TXK or MAP2K7 or FGFR1 or EPHA6 or TYRO3 or JAK2 or ABL1 or PTK6 or HCK or BMX or FLT1 or CSK or DYRK1B or TYK2 or JAK3 or MET or EPHB6 or TESK1 or MAP2K6 or FRK or PTK7 or TTK or CLK4 or ITK or PDGFRB or ZAP70 or EPHA4 or TEK or PTK2B or FLT3 or SRMS or MAP2K2 or DYRK2 or KDR or EPHB2 or PDGFRA or EPHA7 or TEC or BLK or MAP2K5 or IGF1R or NTRK3 or ERBB2 or LMTK3 or EPHA2 or ABL2 or DYRK3 or EPHA5 or EGFR or EPHA1 or NTRK2 or FER or MERTK or EPHB1 or KIT or DYRK1A or FGFR4 or JAK1 or DDR2 or RYK or MST1R or LMTK2 or SYK or RET or AXL or SPRYD3 or PBK or MAP2K1 or ROR2 or PTK2 or ALK or INSR or PEAK1 or TNK1 or YES1 or CLK2 or ERBB4 or CLK3 or ENSG00000182319 or FES or CSF1R or EPHB3 or LCK or EPHA10 or ROR1 or EPHB4 or SRC or NTRK1 or DDR1 or INSL3 or LYN | -
HMR_7618 | [protein]-tyrosine-phosphate + H2O -> [protein]-L-tyrosine + Pi | system | 3.1.3.48 | CDC14C or PTPRN or PTPRU or EYA2 or PTPN3 or PTPN21 or PTPN18 or PTPN23 or CDC14A or DUSP13 or PTPRH or PTPRC or CDC14B or DUSP12 or SSH1 or PTPN4 or MTMR3 or CDKN3 or CDC25B or EYA1 or PTPRS or PTPRZ1 or DUSP3 or PTPMT1 or PTPN5 or DUSP16 or PTPN6 or PTP4A1 or EYA4 or EPM2A or DUSP22 or DNAJC6 or DUSP1 or DUSP4 or PTPRB or PTPN12 or STYXL1 or DUSP9 or PTPRE or PTPRA or DUSP26 or PTPN22 or DUSP5 or DUSP6 or SSH2 or PTPRF or DUSP10 or ACP1 or PTPN7 or DUSP11 or PTPRG or PTPRJ or DUSP15 or PTPRO or PTPN14 or PTPRK or PTPRR or PTPRD or PTPRN2 or DUSP2 or PTPDC1 or EYA3 or CDC25C or DUSP23 or ENSG00000161326 or DUSP19 or PTPN13 or CDC25A or DUSP7 or ENSG00000166157 or DUSP18 or PTPN9 or FRMPD2 or SSH3 or PTPRM or PTPN2 or PTPN11 or PTP4A2 or PTP4A3 or DUSP8 or DUSP28 or DUPD1 or DUSP21 or PTPRT or PTPN1 or DUSP27 or CHMP4A | -
HMR_7619 | [protein]-L-tyrosine + PAPS <-> [protein]-tyrosine-O-sulfate + PAP | system | 2.8.2.20 | TPST2 or TPST1 | -
HMR_7624 | [protein]-omega-N-(ADP-D-ribosyl)-L-arginine + H2O -> [protein]-L-arginine + ADP-ribose | system | 3.2.2.19 | ADPRH | -
HMR_7622 | [protein]-L-arginine + H2O -> [protein]-L-citrulline + NH3 | system | 3.5.3.15 | PADI2 or PADI3 or PADI1 or PADI4 or ENSG00000256049 | -
HMR_9735 | [protein]-L-citrulline + H2O -> citrulline | system | - | - | -
HMR_7626 | H2O + N(omega)-(ADP-D-ribosyl)-L-arginine -> ADP-ribose + arginine | system | 3.2.2.19 | ADPRH | -
HMR_7621 | arginine -> [protein]-L-arginine + H2O | system | - | - | -